Alanine and Aspartate Metabolism in Escherichia coli (genome 562.58214)
Subsystem of BiGGr 562_58214, a genome-scale metabolic model of Escherichia coli (genome 562.58214). It holds 8 reactions and 12 genes.
The model file names no subsystems; reactions are grouped by the subsystem or pathway that their identifiers have in BiGG, VMH, KEGG or MetaCyc, so a group may be only a fragment of its pathway.

reaction | equation | compartment | EC | gene rule | PMID
ALAR: alanine racemase | L-alanine ⇌ D-alanine | cytosol | 5.1.1.1 | FOMECMBE_00860 or FOMECMBE_02523 | -
ALATA_L: L-alanine transaminase | 2-oxoglutarate(2-) + L-alanine ⇌ L-glutamate(1-) + pyruvate | cytosol | 2.6.1.2 | FOMECMBE_04334 or FOMECMBE_04258 | -
ASPTA: aspartate transaminase | 2-oxoglutarate(2-) + L-aspartate(1-) ⇌ L-glutamate(1-) + oxaloacetate(2-) | cytosol | 2.6.1.1 | FOMECMBE_01150 or FOMECMBE_02522 | -
ASNNpp: L-asparaginase | L-asparagine + H2O → L-aspartate(1-) + ammonium | periplasm | 3.5.1.1, 3.5.1.38, 3.5.5.4 | FOMECMBE_03692 | -
ASPT: L-aspartase | L-aspartate(1-) → fumarate(2-) + ammonium | cytosol | 4.3.1.1 | FOMECMBE_02439 | -
ASNN: L-asparaginase | L-asparagine + H2O → L-aspartate(1-) + ammonium | cytosol | 3.5.1.1, 3.5.1.38, 3.5.5.4 | FOMECMBE_00352 or FOMECMBE_01254 | -
ASNS2: asparagine synthetase | L-aspartate(1-) + ATP(4-) + ammonium → adenosine 5'-monophosphate(2-) + L-asparagine + hydron + diphosphate(3-) | cytosol | 6.3.1.1, 6.3.5.4 | FOMECMBE_02839 or FOMECMBE_01417 | -
ASNS1: asparagine synthase (glutamine-hydrolysing) | L-aspartate(1-) + ATP(4-) + L-glutamine + H2O → adenosine 5'-monophosphate(2-) + L-asparagine + L-glutamate(1-) + hydron + diphosphate(3-) | cytosol | 6.3.5.4 | FOMECMBE_01417 | -